Metabolic pathways - Pontimicrobium sp. SW4
KEGG pathway pons01100
Organism: Pontimicrobium sp. SW4 (Prokaryotes > Bacteria > Bacteroidota > Pontimicrobium)
Genes are placed on KEGG's reference pathway by orthology. The organism may not use every step.
Only part of this genome's gene assignments is listed here.
Class: Pathway map

## Guanine ribonucleotide biosynthesis, IMP => GDP,GTP (module M00050, partly present)
1) IMP <=> Xanthosine 5'-phosphate. IMP + NAD+ + H2O <=> Xanthosine 5'-phosphate + NADH + H+ (R01130, EC 1.1.1.205). Catalysed by IMP dehydrogenase: guaB (ABGB03_03995).
2) Xanthosine 5'-phosphate <=> GMP. ATP + Xanthosine 5'-phosphate + Ammonia <=> AMP + Diphosphate + GMP (R01230, EC 6.3.5.2). Catalysed by GMP synthase (glutamine-hydrolysing): guaA (ABGB03_09815). Alternatively: ATP + Xanthosine 5'-phosphate + L-Glutamine + H2O <=> AMP + Diphosphate + GMP + L-Glutamate (R01231, EC 6.3.5.2). Catalysed by GMP synthase (glutamine-hydrolysing): guaA.
3) GMP <=> GDP. Reaction R00332.
4) GDP <=> GTP. Reaction R00330.

## Glycine cleavage system (module M00621, partly present)
1) Glycine + Lipoylprotein <=> [Protein]-S8-aminomethyldihydrolipoyllysine + CO2. Reaction R03425.
2) [Protein]-S8-aminomethyldihydrolipoyllysine + Tetrahydrofolate <=> Dihydrolipoylprotein + 5,10-Methylenetetrahydrofolate + Ammonia (R04125, EC 2.1.2.10). Catalysed by glycine cleavage system T protein (aminomethyltransferase): gcvT (ABGB03_07705).
3) Dihydrolipoylprotein <=> Lipoylprotein. Dihydrolipoylprotein + NAD+ <=> Lipoylprotein + NADH + H+ (R03815, EC 1.8.1.4). Catalysed by dihydrolipoyl dehydrogenase: lpdA (ABGB03_05935), lpdA (ABGB03_07950).
4) From the substrate of step 2: Glycine + Tetrahydrofolate <=> Ammonia + 5,10-Methylenetetrahydrofolate. Glycine + Tetrahydrofolate + NAD+ <=> 5,10-Methylenetetrahydrofolate + Ammonia + CO2 + NADH + H+ (R01221, EC 1.4.1.27). Catalysed by dihydrolipoyl dehydrogenase: lpdA; glycine cleavage system T protein (aminomethyltransferase): gcvT.

## Methionine degradation (module M00035, partly present)
1) L-Methionine <=> S-Adenosyl-L-methionine. Orthophosphate + Diphosphate + S-Adenosyl-L-methionine <=> ATP + L-Methionine + H2O (R00177, EC 2.5.1.6). Catalysed by S-adenosylmethionine synthetase: metK (ABGB03_12270).
2) S-Adenosyl-L-methionine <=> S-Adenosyl-L-homocysteine. Reaction R04858.
3) S-Adenosyl-L-homocysteine <=> L-Homocysteine. S-Adenosyl-L-homocysteine + H2O <=> Adenosine + L-Homocysteine (R00192, EC 3.13.2.1). Catalysed by adenosylhomocysteinase: ahcY (ABGB03_00175).
4) L-Serine + L-Homocysteine <=> L-Cystathionine. Reaction R01290.

## Further reactions
Acetyl-[acyl-carrier protein] + Malonyl-[acyl-carrier protein] <=> Acetoacetyl-[acp]. Acetyl-[acyl-carrier protein] + Malonyl-[acyl-carrier protein] <=> Acetoacetyl-[acp] + CO2 + Acyl-carrier protein (R04355, EC 2.3.1.179). Catalysed by 3-oxoacyl-[acyl-carrier-protein] synthase II: fabF (ABGB03_14705).
Acetoacetyl-[acp] <=> (3R)-3-Hydroxybutanoyl-[acyl-carrier protein]. (3R)-3-Hydroxybutanoyl-[acyl-carrier protein] + NADP+ <=> Acetoacetyl-[acp] + NADPH + H+ (R04533, EC 1.1.1.100). Catalysed by 3-oxoacyl-[acyl-carrier protein] reductase: fabG (ABGB03_06490).
Butyryl-[acp] + Malonyl-[acyl-carrier protein] <=> 3-Oxohexanoyl-[acp]. Butyryl-[acp] + Malonyl-[acyl-carrier protein] <=> 3-Oxohexanoyl-[acp] + CO2 + Acyl-carrier protein (R04952, EC 2.3.1.179). Catalysed by 3-oxoacyl-[acyl-carrier-protein] synthase II: fabF.
3-Oxohexanoyl-[acp] <=> (3R)-3-Hydroxyhexanoyl-[acyl-carrier protein]. (3R)-3-Hydroxyhexanoyl-[acyl-carrier protein] + NADP+ <=> 3-Oxohexanoyl-[acp] + NADPH + H+ (R04953, EC 1.1.1.100). Catalysed by 3-oxoacyl-[acyl-carrier protein] reductase: fabG.
Hexanoyl-[acp] + Malonyl-[acyl-carrier protein] <=> 3-Oxooctanoyl-[acp]. Hexanoyl-[acp] + Malonyl-[acyl-carrier protein] <=> 3-Oxooctanoyl-[acp] + CO2 + Acyl-carrier protein (R04957, EC 2.3.1.179). Catalysed by 3-oxoacyl-[acyl-carrier-protein] synthase II: fabF.
3-Oxooctanoyl-[acp] <=> (3R)-3-Hydroxyoctanoyl-[acyl-carrier protein]. (3R)-3-Hydroxyoctanoyl-[acyl-carrier protein] + NADP+ <=> 3-Oxooctanoyl-[acp] + NADPH + H+ (R04536, EC 1.1.1.100). Catalysed by 3-oxoacyl-[acyl-carrier protein] reductase: fabG.
Octanoyl-[acp] + Malonyl-[acyl-carrier protein] <=> 3-Oxodecanoyl-[acp]. Octanoyl-[acp] + Malonyl-[acyl-carrier protein] <=> 3-Oxodecanoyl-[acp] + CO2 + Acyl-carrier protein (R04960, EC 2.3.1.179). Catalysed by 3-oxoacyl-[acyl-carrier-protein] synthase II: fabF.
3-Oxodecanoyl-[acp] <=> (3R)-3-Hydroxydecanoyl-[acyl-carrier protein]. (3R)-3-Hydroxydecanoyl-[acyl-carrier protein] + NADP+ <=> 3-Oxodecanoyl-[acp] + NADPH (R04534, EC 1.1.1.100). Catalysed by 3-oxoacyl-[acyl-carrier protein] reductase: fabG.
Decanoyl-[acp] + Malonyl-[acyl-carrier protein] <=> 3-Oxododecanoyl-[acp]. Decanoyl-[acp] + Malonyl-[acyl-carrier protein] <=> 3-Oxododecanoyl-[acp] + CO2 + Acyl-carrier protein (R04963, EC 2.3.1.179). Catalysed by 3-oxoacyl-[acyl-carrier-protein] synthase II: fabF.
3-Oxododecanoyl-[acp] <=> (3R)-3-Hydroxydodecanoyl-[acyl-carrier protein]. (3R)-3-Hydroxydodecanoyl-[acyl-carrier protein] + NADP+ <=> 3-Oxododecanoyl-[acp] + NADPH + H+ (R04964, EC 1.1.1.100). Catalysed by 3-oxoacyl-[acyl-carrier protein] reductase: fabG.
Dodecanoyl-[acyl-carrier protein] + Malonyl-[acyl-carrier protein] <=> 3-Oxotetradecanoyl-[acp]. Dodecanoyl-[acyl-carrier protein] + Malonyl-[acyl-carrier protein] <=> 3-Oxotetradecanoyl-[acp] + CO2 + Acyl-carrier protein (R04726, EC 2.3.1.179). Catalysed by 3-oxoacyl-[acyl-carrier-protein] synthase II: fabF.
3-Oxotetradecanoyl-[acp] <=> (3R)-3-Hydroxytetradecanoyl-[acyl-carrier protein]. (3R)-3-Hydroxytetradecanoyl-[acyl-carrier protein] + NADP+ <=> 3-Oxotetradecanoyl-[acp] + NADPH + H+ (R04566, EC 1.1.1.100). Catalysed by 3-oxoacyl-[acyl-carrier protein] reductase: fabG.
Tetradecanoyl-[acp] + Malonyl-[acyl-carrier protein] <=> 3-Oxohexadecanoyl-[acp]. Tetradecanoyl-[acp] + Malonyl-[acyl-carrier protein] <=> 3-Oxohexadecanoyl-[acp] + CO2 + Acyl-carrier protein (R04968, EC 2.3.1.179). Catalysed by 3-oxoacyl-[acyl-carrier-protein] synthase II: fabF.
3-Oxohexadecanoyl-[acp] <=> (3R)-3-Hydroxypalmitoyl-[acyl-carrier protein]. (3R)-3-Hydroxypalmitoyl-[acyl-carrier protein] + NADP+ <=> 3-Oxohexadecanoyl-[acp] + NADPH + H+ (R04543, EC 1.1.1.100). Catalysed by 3-oxoacyl-[acyl-carrier protein] reductase: fabG.
Acetyl-CoA <=> Malonyl-CoA. ATP + Acetyl-CoA + HCO3- <=> ADP + Orthophosphate + Malonyl-CoA (R00742, EC 6.4.1.2). Catalysed by acetyl-CoA carboxylase, biotin carboxylase subunit: accC (ABGB03_14405); acetyl-CoA carboxylase carboxyl transferase subunit beta: accD (ABGB03_02305).
(R)-Methylmalonyl-CoA <=> Succinyl-CoA (R00833, EC 5.4.99.2). Catalysed by methylmalonyl-CoA mutase: scpA (ABGB03_04220).
Fumarate <=> (S)-Malate. (S)-Malate <=> Fumarate + H2O (R01082, EC 4.2.1.2). Catalysed by fumarate hydratase, class II: fumC (ABGB03_07290).
Succinate <=> Succinyl-CoA. ATP + Succinate + CoA <=> ADP + Orthophosphate + Succinyl-CoA (R00405, EC 6.2.1.5). Catalysed by succinyl-CoA synthetase alpha subunit: sucD (ABGB03_06485); succinyl-CoA synthetase beta subunit: sucC (ABGB03_03425).
D-Fructose 1,6-bisphosphate <=> D-Fructose 6-phosphate. D-Fructose 1,6-bisphosphate + H2O <=> D-Fructose 6-phosphate + Orthophosphate (R00762, EC 3.1.3.11). Catalysed by fructose-1,6-bisphosphatase I: fbp (ABGB03_01475).
D-Erythrose 4-phosphate + D-Fructose 6-phosphate <=> Sedoheptulose 7-phosphate + D-Glyceraldehyde 3-phosphate. Sedoheptulose 7-phosphate + D-Glyceraldehyde 3-phosphate <=> D-Erythrose 4-phosphate + D-Fructose 6-phosphate (R08575, EC 2.2.1.2). Catalysed by transaldolase: fsa (ABGB03_08915).
5'-Phosphoribosyl-N-formylglycinamide <=> 2-(Formamido)-N1-(5'-phosphoribosyl)acetamidine. ATP + 5'-Phosphoribosyl-N-formylglycinamide + L-Glutamine + H2O <=> ADP + Orthophosphate + 2-(Formamido)-N1-(5'-phosphoribosyl)acetamidine + L-Glutamate (R04463, EC 6.3.5.3). Catalysed by phosphoribosylformylglycinamidine synthase: purL (ABGB03_04795).
1-(5'-Phosphoribosyl)-5-amino-4-(N-succinocarboxamide)-imidazole <=> 1-(5'-Phosphoribosyl)-5-amino-4-imidazolecarboxamide. 1-(5'-Phosphoribosyl)-5-amino-4-(N-succinocarboxamide)-imidazole <=> Fumarate + 1-(5'-Phosphoribosyl)-5-amino-4-imidazolecarboxamide (R04559, EC 4.3.2.2). Catalysed by adenylosuccinate lyase: purB (ABGB03_05000).
1-(5'-Phosphoribosyl)-5-amino-4-imidazolecarboxamide <=> 1-(5'-Phosphoribosyl)-5-formamido-4-imidazolecarboxamide. 10-Formyltetrahydrofolate + 1-(5'-Phosphoribosyl)-5-amino-4-imidazolecarboxamide <=> Tetrahydrofolate + 1-(5'-Phosphoribosyl)-5-formamido-4-imidazolecarboxamide (R04560, EC 2.1.2.3). Catalysed by phosphoribosylaminoimidazolecarboxamide formyltransferase / IMP cyclohydrolase: purH (ABGB03_11820).
1-(5'-Phosphoribosyl)-5-formamido-4-imidazolecarboxamide <=> IMP. IMP + H2O <=> 1-(5'-Phosphoribosyl)-5-formamido-4-imidazolecarboxamide (R01127, EC 3.5.4.10). Catalysed by phosphoribosylaminoimidazolecarboxamide formyltransferase / IMP cyclohydrolase: purH.
2-Phospho-D-glycerate <=> Phosphoenolpyruvate. 2-Phospho-D-glycerate <=> Phosphoenolpyruvate + H2O (R00658, EC 4.2.1.11). Catalysed by enolase 1/2/3: eno (ABGB03_11005).
Phosphoenolpyruvate <=> Pyruvate. ATP + Pyruvate <=> ADP + Phosphoenolpyruvate (R00200, EC 2.7.1.40). Catalysed by pyruvate kinase: pyk (ABGB03_14720).
2-Succinylbenzoyl-CoA <=> 1,4-Dihydroxy-2-naphthoyl-CoA. 2-Succinylbenzoyl-CoA <=> 1,4-Dihydroxy-2-naphthoyl-CoA + H2O (R07263, EC 4.1.3.36). Catalysed by naphthoate synthase: ABGB03_06270.
D-erythro-1-(Imidazol-4-yl)glycerol 3-phosphate <=> 3-(Imidazol-4-yl)-2-oxopropyl phosphate. D-erythro-1-(Imidazol-4-yl)glycerol 3-phosphate <=> 3-(Imidazol-4-yl)-2-oxopropyl phosphate + H2O (R03457, EC 4.2.1.19). Catalysed by imidazoleglycerol-phosphate dehydratase / histidinol-phosphatase: hisB (ABGB03_06525).
3-(Imidazol-4-yl)-2-oxopropyl phosphate <=> L-Histidinol phosphate. L-Histidinol phosphate + 2-Oxoglutarate <=> 3-(Imidazol-4-yl)-2-oxopropyl phosphate + L-Glutamate (R03243, EC 2.6.1.9). Catalysed by histidinol-phosphate aminotransferase: hisC (ABGB03_06520).
L-Histidinol phosphate <=> L-Histidinol. L-Histidinol phosphate + H2O <=> L-Histidinol + Orthophosphate (R03013, EC 3.1.3.15). Catalysed by imidazoleglycerol-phosphate dehydratase / histidinol-phosphatase: hisB.
UDP-N-acetyl-alpha-D-glucosamine <=> UDP-3-O-(3-hydroxytetradecanoyl)-N-acetylglucosamine. (3R)-3-Hydroxytetradecanoyl-[acyl-carrier protein] + UDP-N-acetyl-alpha-D-glucosamine <=> Acyl-carrier protein + UDP-3-O-(3-hydroxytetradecanoyl)-N-acetylglucosamine (R04567, EC 2.3.1.129). Catalysed by UDP-N-acetylglucosamine acyltransferase: lpxA (ABGB03_06470).
5-Aminolevulinate <=> Porphobilinogen. 2 5-Aminolevulinate <=> Porphobilinogen + 2 H2O (R00036, EC 4.2.1.24). Catalysed by porphobilinogen synthase: hemB (ABGB03_13785).
Uroporphyrinogen III <=> Coproporphyrinogen III. Uroporphyrinogen III <=> Coproporphyrinogen III + 4 CO2 (R03197, EC 4.1.1.37). Catalysed by uroporphyrinogen decarboxylase: hemE (ABGB03_13765).
Malonyl-[acp] methyl ester <=> 3-Ketoglutaryl-[acp] methyl ester. Malonyl-[acp] methyl ester + Malonyl-[acyl-carrier protein] <=> 3-Ketoglutaryl-[acp] methyl ester + CO2 + Acyl-carrier protein (R10115, EC 2.3.1.179). Catalysed by 3-oxoacyl-[acyl-carrier-protein] synthase II: fabF.
3-Ketoglutaryl-[acp] methyl ester <=> 3-Hydroxyglutaryl-[acp] methyl ester. 3-Ketoglutaryl-[acp] methyl ester + NADPH + H+ <=> 3-Hydroxyglutaryl-[acp] methyl ester + NADP+ (R10116, EC 1.1.1.100). Catalysed by 3-oxoacyl-[acyl-carrier protein] reductase: fabG.
Glutaryl-[acp] methyl ester <=> 3-Ketopimeloyl-[acp] methyl ester. Glutaryl-[acp] methyl ester + Malonyl-[acyl-carrier protein] <=> 3-Ketopimeloyl-[acp] methyl ester + CO2 + Acyl-carrier protein (R10119, EC 2.3.1.179). Catalysed by 3-oxoacyl-[acyl-carrier-protein] synthase II: fabF.
3-Ketopimeloyl-[acp] methyl ester <=> 3-Hydroxypimeloyl-[acp] methyl ester. 3-Ketopimeloyl-[acp] methyl ester + NADPH + H+ <=> 3-Hydroxypimeloyl-[acp] methyl ester + NADP+ (R10120, EC 1.1.1.100). Catalysed by 3-oxoacyl-[acyl-carrier protein] reductase: fabG.
GTP <=> 2,5-Diamino-6-(5-phospho-D-ribosylamino)pyrimidin-4(3H)-one. GTP + 4 H2O <=> Formate + 2,5-Diamino-6-(5-phospho-D-ribosylamino)pyrimidin-4(3H)-one + 2 Orthophosphate (R00425, EC 3.5.4.25). Catalysed by 3,4-dihydroxy 2-butanone 4-phosphate synthase / GTP cyclohydrolase II: ribB (ABGB03_05835).
D-Ribulose 5-phosphate <=> L-3,4-Dihydroxybutan-2-one 4-phosphate. D-Ribulose 5-phosphate <=> L-3,4-Dihydroxybutan-2-one 4-phosphate + Formate (R07281, EC 4.1.99.12). Catalysed by 3,4-dihydroxy 2-butanone 4-phosphate synthase / GTP cyclohydrolase II: ribB.
Thiamin monophosphate <=> Thiamin diphosphate. ATP + Thiamin monophosphate <=> ADP + Thiamin diphosphate (R00617, EC 2.7.4.16). Catalysed by thiamine-monophosphate kinase: thiL (ABGB03_15415).
L-Aspartate <=> 4-Phospho-L-aspartate. ATP + L-Aspartate <=> ADP + 4-Phospho-L-aspartate (R00480, EC 2.7.2.4). Catalysed by bifunctional aspartokinase / homoserine dehydrogenase 1: thrA (ABGB03_07685), thrA (ABGB03_12135).
(2S,4S)-4-Hydroxy-2,3,4,5-tetrahydrodipicolinate <=> 2,3,4,5-Tetrahydrodipicolinate. 2,3,4,5-Tetrahydrodipicolinate + NAD+ + H2O <=> (2S,4S)-4-Hydroxy-2,3,4,5-tetrahydrodipicolinate + NADH + H+ (R04198, EC 1.17.1.8). Catalysed by 4-hydroxy-tetrahydrodipicolinate reductase: dapB (ABGB03_04150).
(2S,4S)-4-Hydroxy-2,3,4,5-tetrahydrodipicolinate <=> 2,3,4,5-Tetrahydrodipicolinate. 2,3,4,5-Tetrahydrodipicolinate + NADP+ + H2O <=> (2S,4S)-4-Hydroxy-2,3,4,5-tetrahydrodipicolinate + NADPH + H+ (R04199, EC 1.17.1.8). Catalysed by 4-hydroxy-tetrahydrodipicolinate reductase: dapB.
L-Aspartate 4-semialdehyde <=> L-Homoserine. L-Homoserine + NAD+ <=> L-Aspartate 4-semialdehyde + NADH + H+ (R01773, EC 1.1.1.3). Catalysed by bifunctional aspartokinase / homoserine dehydrogenase 1: thrA.
L-Aspartate 4-semialdehyde <=> L-Homoserine. L-Homoserine + NADP+ <=> L-Aspartate 4-semialdehyde + NADPH + H+ (R01775, EC 1.1.1.3). Catalysed by bifunctional aspartokinase / homoserine dehydrogenase 1: thrA.
Enzyme N6-(dihydrolipoyl)lysine <=> Enzyme N6-(lipoyl)lysine. Enzyme N6-(dihydrolipoyl)lysine + NAD+ <=> Enzyme N6-(lipoyl)lysine + NADH + H+ (R07618, EC 1.8.1.4). Catalysed by dihydrolipoyl dehydrogenase: lpdA.
3-Methyl-2-oxobutanoic acid <=> 2-Dehydropantoate. 5,10-Methylenetetrahydrofolate + 3-Methyl-2-oxobutanoic acid + H2O <=> Tetrahydrofolate + 2-Dehydropantoate (R01226, EC 2.1.2.11). Catalysed by 3-methyl-2-oxobutanoate hydroxymethyltransferase: panB (ABGB03_06145).
2-Dehydro-3-deoxy-D-arabino-heptonate 7-phosphate <=> 3-Dehydroquinate. 2-Dehydro-3-deoxy-D-arabino-heptonate 7-phosphate <=> 3-Dehydroquinate + Orthophosphate (R03083, EC 4.2.3.4). Catalysed by 3-dehydroquinate synthase: aroB (ABGB03_06350).
Acetate <=> Acetyl-CoA. ATP + Acetate + CoA <=> AMP + Diphosphate + Acetyl-CoA (R00235, EC 6.2.1.1). Catalysed by acetyl-CoA synthetase: acs (ABGB03_08305).
L-Glutamine <=> Carbamoyl phosphate. 2 ATP + L-Glutamine + HCO3- + H2O <=> 2 ADP + Orthophosphate + L-Glutamate + Carbamoyl phosphate (R00575, EC 6.3.5.5). Catalysed by carbamoyl-phosphate synthase large subunit: carB (ABGB03_04900).
Orotate + 5-Phospho-alpha-D-ribose 1-diphosphate <=> Orotidine 5'-phosphate. Orotidine 5'-phosphate + Diphosphate <=> Orotate + 5-Phospho-alpha-D-ribose 1-diphosphate (R01870, EC 2.4.2.10). Catalysed by orotate phosphoribosyltransferase: pyrE (ABGB03_02750).
Orotidine 5'-phosphate <=> UMP. Orotidine 5'-phosphate <=> UMP + CO2 (R00965, EC 4.1.1.23). Catalysed by orotidine-5'-phosphate decarboxylase: pyrF (ABGB03_10460).
Dethiobiotin <=> Biotin. Dethiobiotin + Sulfur donor + 2 S-Adenosyl-L-methionine + 2 e- + 2 H+ <=> Biotin + 2 L-Methionine + 2 5'-Deoxyadenosine (R01078, EC 2.8.1.6). Catalysed by biotin synthase: bioB (ABGB03_15015).
L-Threonine <=> 2-Oxobutanoate. L-Threonine <=> 2-Oxobutanoate + Ammonia (R00996, EC 4.3.1.19). Catalysed by threonine dehydratase: ilvA (ABGB03_12230).
dUTP <=> dUMP. dUTP + H2O <=> dUMP + Diphosphate (R02100, EC 3.6.1.23). Catalysed by dUTP diphosphatase: dut (ABGB03_13920).
D-Fructose 6-phosphate <=> D-Glucosamine 6-phosphate. L-Glutamine + D-Fructose 6-phosphate <=> L-Glutamate + D-Glucosamine 6-phosphate (R00768, EC 2.6.1.16). Catalysed by glutamine---fructose-6-phosphate transaminase (isomerizing): glmS (ABGB03_15145).
UDP-N-acetyl-alpha-D-glucosamine <=> UDP-N-acetyl-3-(1-carboxyvinyl)-D-glucosamine. Phosphoenolpyruvate + UDP-N-acetyl-alpha-D-glucosamine <=> UDP-N-acetyl-3-(1-carboxyvinyl)-D-glucosamine + Orthophosphate (R00660, EC 2.5.1.7). Catalysed by UDP-N-acetylglucosamine 1-carboxyvinyltransferase: murA (ABGB03_05300).
L-Tyrosine <=> 3-(4-Hydroxyphenyl)pyruvate. L-Tyrosine + 2-Oxoglutarate <=> 3-(4-Hydroxyphenyl)pyruvate + L-Glutamate (R00734, EC 2.6.1.9). Catalysed by histidinol-phosphate aminotransferase: hisC.
L-Aspartate <=> beta-Alanine. L-Aspartate <=> beta-Alanine + CO2 (R00489, EC 4.1.1.11). Catalysed by aspartate 1-decarboxylase: panD (ABGB03_15165).
L-Serine <=> Pyruvate. L-Serine <=> Pyruvate + Ammonia (R00220, EC 4.3.1.19). Catalysed by threonine dehydratase: ilvA.
N6-(1,2-Dicarboxyethyl)-AMP <=> AMP. N6-(1,2-Dicarboxyethyl)-AMP <=> Fumarate + AMP (R01083, EC 4.3.2.2). Catalysed by adenylosuccinate lyase: purB.
UMP <=> UDP. ATP + UMP <=> ADP + UDP (R00158, EC 2.7.4.22). Catalysed by uridylate kinase: pyrH (ABGB03_13185).
Sulfate <=> Adenylyl sulfate. ATP + Sulfate <=> Diphosphate + Adenylyl sulfate (R00529, EC 2.7.7.4). Catalysed by sulfate adenylyltransferase subunit 2: cysD (ABGB03_12110).
UDP-alpha-D-galactose <=> UDP-glucose. UDP-glucose <=> UDP-alpha-D-galactose (R00291, EC 5.1.3.2). Catalysed by UDP-glucose 4-epimerase: galE (ABGB03_12440).
L-Ornithine <=> L-Glutamate 5-semialdehyde. L-Ornithine + 2-Oxoglutarate <=> L-Glutamate 5-semialdehyde + L-Glutamate (R00667, EC 2.6.1.13). Catalysed by ornithine--oxo-acid transaminase: rocD (ABGB03_08065).
Phenylpyruvate <=> L-Phenylalanine. L-Phenylalanine + 2-Oxoglutarate <=> Phenylpyruvate + L-Glutamate (R00694, EC 2.6.1.9). Catalysed by histidinol-phosphate aminotransferase: hisC.
2-Oxoadipate <=> Glutaryl-CoA. 2-Oxoadipate + CoA + NAD+ <=> Glutaryl-CoA + CO2 + NADH + H+ (R01933, EC 1.2.1.-). Catalysed by dihydrolipoyl dehydrogenase: lpdA; 2-oxoglutarate dehydrogenase E2 component (dihydrolipoamide succinyltransferase): odhB (ABGB03_13270).
Malonyl-[acyl-carrier protein] + Hexadecanoyl-[acp] <=> 3-Oxostearoyl-[acp]. Hexadecanoyl-[acp] + Malonyl-[acyl-carrier protein] <=> 3-Oxostearoyl-[acp] + Acyl-carrier protein + CO2 (R07762, EC 2.3.1.179). Catalysed by 3-oxoacyl-[acyl-carrier-protein] synthase II: fabF.
3-Oxostearoyl-[acp] <=> (3R)-3-Hydroxyoctadecanoyl-[acyl-carrier protein]. 3-Oxostearoyl-[acp] + NADPH + H+ <=> (3R)-3-Hydroxyoctadecanoyl-[acyl-carrier protein] + NADP+ (R07763, EC 1.1.1.100). Catalysed by 3-oxoacyl-[acyl-carrier protein] reductase: fabG.
L-Glutamate <=> L-Glutamine. L-Glutamine + H2O <=> L-Glutamate + Ammonia (R00256, EC 6.3.5.5). Catalysed by carbamoyl-phosphate synthase large subunit: carB.
Acetate <=> Acetyl adenylate. ATP + Acetate <=> Diphosphate + Acetyl adenylate (R00316, EC 6.2.1.1). Catalysed by acetyl-CoA synthetase: acs.
Acetyl adenylate <=> Acetyl-CoA. Acetyl adenylate + CoA <=> AMP + Acetyl-CoA (R00236, EC 6.2.1.1). Catalysed by acetyl-CoA synthetase: acs.
Pyruvate <=> Acetyl-CoA. Pyruvate + CoA + NAD+ <=> Acetyl-CoA + CO2 + NADH + H+ (R00209, EC 1.2.1.104). Catalysed by pyruvate dehydrogenase E1 component subunit alpha: pdhA (ABGB03_02105); dihydrolipoyl dehydrogenase: lpdA.
Phosphoenolpyruvate <=> Pyruvate. Nucleoside triphosphate + Pyruvate <=> NDP + Phosphoenolpyruvate (R02320, EC 2.7.1.40). Catalysed by pyruvate kinase: pyk.
2-Oxoglutarate <=> Succinyl-CoA. 2-Oxoglutarate + CoA + NAD+ <=> Succinyl-CoA + CO2 + NADH + H+ (R08549, EC 1.2.1.105). Catalysed by dihydrolipoyl dehydrogenase: lpdA; 2-oxoglutarate dehydrogenase E2 component (dihydrolipoamide succinyltransferase): odhB.
Itaconate <=> Itaconyl-CoA. ATP + Itaconate + CoA <=> ADP + Orthophosphate + Itaconyl-CoA (R02404, EC 6.2.1.5). Catalysed by succinyl-CoA synthetase alpha subunit: sucD; succinyl-CoA synthetase beta subunit: sucC.
GDP <=> GTP. GTP + Pyruvate <=> GDP + Phosphoenolpyruvate (R00430, EC 2.7.1.40). Catalysed by pyruvate kinase: pyk.
dATP <=> dADP. dATP + Pyruvate <=> dADP + Phosphoenolpyruvate (R01138, EC 2.7.1.40). Catalysed by pyruvate kinase: pyk.
dAMP <=> Deoxyadenosine. ATP + Deoxyadenosine <=> ADP + dAMP (R02089, EC 2.7.1.76). Catalysed by deoxyadenosine/deoxycytidine kinase: ABGB03_12325.
CMP <=> Cytidine. ATP + Cytidine <=> ADP + CMP (R00513, EC 2.7.1.48). Catalysed by uridine kinase: udk (ABGB03_04245).
CMP <=> Cytidine. UTP + Cytidine <=> UDP + CMP (R00516). Catalysed by uridine kinase: udk.
CMP <=> Cytidine. GTP + Cytidine <=> GDP + CMP (R00517, EC 2.7.1.48). Catalysed by uridine kinase: udk.
CMP <=> Cytidine. dATP + Cytidine <=> dADP + CMP (R01548). Catalysed by uridine kinase: udk.
CMP <=> Cytidine. dGTP + Cytidine <=> dGDP + CMP (R02091). Catalysed by uridine kinase: udk.
CMP <=> Cytidine. dCTP + Cytidine <=> dCDP + CMP (R02371). Catalysed by uridine kinase: udk.
CMP <=> Cytidine. dUTP + Cytidine <=> dUDP + CMP (R02372). Catalysed by uridine kinase: udk.
Uroporphyrinogen I <=> Coproporphyrinogen I. Uroporphyrinogen I <=> Coproporphyrinogen I + 4 CO2 (R04972, EC 4.1.1.37). Catalysed by uroporphyrinogen decarboxylase: hemE.
UMP <=> Uridine. UTP + Uridine <=> UDP + UMP (R00967). Catalysed by uridine kinase: udk.
UMP <=> Uridine. GTP + Uridine <=> GDP + UMP (R00968, EC 2.7.1.48). Catalysed by uridine kinase: udk.
UMP <=> Uridine. ITP + Uridine <=> IDP + UMP (R00970). Catalysed by uridine kinase: udk.
UMP <=> Uridine. dGTP + Uridine <=> dGDP + UMP (R01880). Catalysed by uridine kinase: udk.
UMP <=> Uridine. dTTP + Uridine <=> dTDP + UMP (R02097). Catalysed by uridine kinase: udk.
UMP <=> Uridine. dCTP + Uridine <=> dCDP + UMP (R02327). Catalysed by uridine kinase: udk.
UMP <=> Uridine. dUTP + Uridine <=> dUDP + UMP (R02332). Catalysed by uridine kinase: udk.
dGDP <=> dGTP. dGTP + Pyruvate <=> dGDP + Phosphoenolpyruvate (R01858, EC 2.7.1.40). Catalysed by pyruvate kinase: pyk.
Propanoate <=> Propanoyl-CoA. ATP + Propanoate + CoA <=> AMP + Diphosphate + Propanoyl-CoA (R00925, EC 6.2.1.1). Catalysed by acetyl-CoA synthetase: acs.
L-Asparagine <=> L-Aspartate. ATP + L-Aspartate + L-Glutamine + H2O <=> AMP + Diphosphate + L-Asparagine + L-Glutamate (R00578, EC 6.3.5.4). Catalysed by asparagine synthase (glutamine-hydrolysing): asnB (ABGB03_10835).
Deoxycytidine <=> dCMP. ATP + Deoxycytidine <=> ADP + dCMP (R01666, EC 2.7.1.74). Catalysed by deoxyadenosine/deoxycytidine kinase: ABGB03_12325.
3-Oxoacyl-[acyl-carrier protein] <=> (3R)-3-Hydroxyacyl-[acyl-carrier protein]. (3R)-3-Hydroxyacyl-[acyl-carrier protein] + NADP+ <=> 3-Oxoacyl-[acyl-carrier protein] + NADPH + H+ (R02767, EC 1.1.1.100). Catalysed by 3-oxoacyl-[acyl-carrier protein] reductase: fabG.
Carbamate <=> Carbamoyl phosphate. ATP + Carbamate <=> ADP + Carbamoyl phosphate (R01395, EC 6.3.5.5). Catalysed by carbamoyl-phosphate synthase large subunit: carB.
Acyl-[acyl-carrier protein] + Malonyl-[acyl-carrier protein] <=> 3-Oxoacyl-[acyl-carrier protein] + CO2 + Acyl-carrier protein (R02768, EC 2.3.1.179). Catalysed by 3-oxoacyl-[acyl-carrier-protein] synthase II: fabF.

## Other genes on the map
atpA (ABGB03_13940): F-type H+/Na+-transporting ATPase subunit alpha [K02111; EC 7.1.2.2, 7.2.2.1]
atpD (ABGB03_15130): F-type H+/Na+-transporting ATPase subunit beta [K02112; EC 7.1.2.2, 7.2.2.1]
atpG (ABGB03_13935): F-type H+-transporting ATPase subunit gamma [K02115]

## Modules complete in this genome
De novo purine biosynthesis, PRPP + glutamine => IMP (M00048)
Isoleucine biosynthesis, threonine => 2-oxobutanoate => isoleucine (M00570)
